Reactions with no subsystem in Ligilactobacillus salivarius (part 2 of 2)
Subsystem of Lactobacillus salivarius strain KLW007 (Tjmoutinho/Lactobacillus), a genome-scale metabolic model of Ligilactobacillus salivarius. It holds 279 reactions and 199 genes.

reaction | equation | compartment | EC | gene rule | PMID
rxn00559_c: D-mannose-6-phosphate aldose-ketose-isomerase | D-mannose-6-phosphate <-> D-fructose-6-phosphate | cytosol | 5.3.1.8 | 1624__SBML_DOTaSBML_DOT__peg_._1763 | -
rxn00558_c: D-glucose-6-phosphate aldose-ketose-isomerase | D-glucose-6-phosphate <-> D-fructose-6-phosphate | cytosol | 5.3.1.9 | 1624__SBML_DOTaSBML_DOT__peg_._720 | -
rxn03462_c: Gal-beta1->3GalNAc-beta1->4Gal-beta1->4Glc-beta1->1'Cer galactohydrolase | H2O + GA1 <-> Galactose + GA2 | cytosol | 3.2.1.23 | 1624__SBML_DOTaSBML_DOT__peg_._1392 | -
rxn05814_c: ATP:nucleoside-phosphate phosphotransferase | ATP + Nucleoside phosphate <-> ADP + NDP | cytosol | 2.7.4.4 | 1624__SBML_DOTaSBML_DOT__peg_._519 | -
rxn10317_c: myristoyl-lipoteichoic acid synthesis (n=24), unlinked, D-alanine substituted | 24 ATP + 24 D-Alanine + Myristoyllipoteichoic acid (n=24), linked, unsubstituted -> 24 PPi + 24 AMP + 50 H+ + Myristoyllipoteichoic acid (n=24), linked, D-alanine substituted | cytosol | - | 1624__SBML_DOTaSBML_DOT__peg_._1560 | -
rxn00953_c: L-Serine hydro-lyase (adding homocysteine) | L-Serine + Homocysteine <-> H2O + Cystathionine | cytosol | 4.2.1.22 | 1624__SBML_DOTaSBML_DOT__peg_._1932 or 1624__SBML_DOTaSBML_DOT__peg_._1932 | -
rxn08296_c: diacylglycerol kinase (n-C14:1) | ATP + 1,2-Diacyl-sn-glycerol ditetradec-7-enoyl <-> ADP + 1,2-ditetradec-7-enoyl-sn-glycerol 3-phosphate | cytosol | 2.7.1.107 | 1624__SBML_DOTaSBML_DOT__peg_._1567 | -
rxn08308_c: CDP-diacylglycerol synthetase (n-C14:1) | CTP + 1,2-ditetradec-7-enoyl-sn-glycerol 3-phosphate <-> PPi + H+ + CDP-1,2-ditetradec-7-enoylglycerol | cytosol | 2.7.7.41 | 1624__SBML_DOTaSBML_DOT__peg_._831 | -
rxn05733_c: O3-acetyl-L-serine:thiosulfate 2-amino-2-carboxyethyltransferase (reducing, L-cysteine-forming) | H2S2O3 + O-Acetyl-L-serine + trdrd -> Acetate + H+ + Sulfite + L-Cysteine + trdox | cytosol | 2.5.1.47, 2.5.1.49 | 1624__SBML_DOTaSBML_DOT__peg_._1864 | -
rxn03015_c: thiomorpholine-3-carboxylate:NADP+ 5,6-oxidoreductase | NADP + Thiomorpholine 3-carboxylate <-> NADPH + H+ + 3,4-Dehydrothiomorpholine-3-carboxylate | cytosol | 1.5.1.25 | 1624__SBML_DOTaSBML_DOT__peg_._109 | -
rxn03014_c: thiomorpholine-3-carboxylate:NAD+ 5,6-oxidoreductase | NAD + Thiomorpholine 3-carboxylate <-> NADH + H+ + 3,4-Dehydrothiomorpholine-3-carboxylate | cytosol | 1.5.1.25 | 1624__SBML_DOTaSBML_DOT__peg_._109 | -
rxn08976_c: quinone reductase | NADH + H+ + 2-Demethylmenaquinone 8 -> NAD + 2-Demethylmenaquinol 8 | cytosol | 1.6.5.2, 1.6.5.3 | 1624__SBML_DOTaSBML_DOT__peg_._1243 or 1624__SBML_DOTaSBML_DOT__peg_._185 or 1624__SBML_DOTaSBML_DOT__peg_._596 | -
rxn03185_c: rxn03185 | CMP-N-acetylneuraminate + GD1a <-> CMP + H+ + GT1b | cytosol | 2.4.99.8 | 1624__SBML_DOTaSBML_DOT__peg_._859 | -
rxn02687_c: rxn02687 | NAD + (R)-Mandelate <-> NADH + H+ + Benzoylformate | cytosol | 1.1.1.379, 1.2.1.- | 1624__SBML_DOTaSBML_DOT__peg_._537 | -
rxn02703_c: ATP:sedoheptulose 1-phosphotransferase | ATP + Volemulose <-> ADP + Sedoheptulose 1-phosphate | cytosol | 2.7.1.3 | 1624__SBML_DOTaSBML_DOT__peg_._923 | -
rxn08521_c: reduced-riboflavin:NAD+ oxidoreductase | NADH + 2 H+ + Riboflavin <-> NAD + Reduced riboflavin | cytosol | 1.5.1.30, 1.5.1.41 | 1624__SBML_DOTaSBML_DOT__peg_._862 | -
rxn02113_c: 2-Acetolactate carboxy-lyase | H+ + ALCTT -> CO2 + ACTN | cytosol | 4.1.1.5 | 1624__SBML_DOTaSBML_DOT__peg_._769 | -
rxn10060_c: NAD kinase (dTTP) | NAD + TTP <-> NADP + H+ + dTDP | cytosol | 2.7.1.23 | 1624__SBML_DOTaSBML_DOT__peg_._214 | -
rxn12638_c: methionyl aminopeptidase | H2O + gly-pro-L -> Glycine + L-Proline | cytosol | - | 1624__SBML_DOTaSBML_DOT__peg_._1622 or 1624__SBML_DOTaSBML_DOT__peg_._64 | -
rxn08792_c: lactate oxidation | L-Lactate + Ubiquinone-8 -> Pyruvate + Ubiquinol-8 | cytosol | 1.1.2.3 | 1624__SBML_DOTaSBML_DOT__peg_._1170 or 1624__SBML_DOTaSBML_DOT__peg_._478 or 1624__SBML_DOTaSBML_DOT__peg_._649 | -
rxn02185_c: 2-Acetolactate pyruvate-lyase (carboxylating) | TPP + ALCTT <-> Pyruvate + 2-Hydroxyethyl-ThPP | cytosol | 2.2.1.6 | 1624__SBML_DOTaSBML_DOT__peg_._770 | -
rxn04675_c: menaquinone biosynthesis protein-related | CO2 + Pyruvate + SHCHC -> 2-Oxoglutarate + H+ + Isochorismate | cytosol | 2.5.1.64, 4.1.1.71, 4.1.3.- | - | -
rxn10256_c: isopentadecanoyl-Diacylglycerol kinase | ATP + 1,2-Diisopentadecanoyl-sn-glycerol <-> ADP + 1,2-diisopentadecanoyl-sn-glycerol 3-phosphate | cytosol | 2.7.1.107 | 1624__SBML_DOTaSBML_DOT__peg_._1567 | -
rxn10223_c: isopentadecanoyl-phosphatidate cytidylyltransferase | CTP + 1,2-diisopentadecanoyl-sn-glycerol 3-phosphate <-> PPi + H+ + CDP-1,2-diisopentadecanoylglycerol | cytosol | 2.7.7.41 | 1624__SBML_DOTaSBML_DOT__peg_._831 | -
rxn03848_c: Biuret amidohydrolase | H2O + H+ + Biuret <-> CO2 + NH3 + Urea | cytosol | 3.5.1.84 | 1624__SBML_DOTaSBML_DOT__peg_._1747 or 1624__SBML_DOTaSBML_DOT__peg_._479 | -
rxn08300_c: diacylglycerol kinase (n-C18:1) | ATP + 1,2-Diacyl-sn-glycerol dioctadec-11-enoyl <-> ADP + 1,2-dioctadec-11-enoyl-sn-glycerol 3-phosphate | cytosol | 2.7.1.107 | 1624__SBML_DOTaSBML_DOT__peg_._1567 | -
rxn08312_c: CDP-diacylglycerol synthetase (n-C18:1) | CTP + 1,2-dioctadec-11-enoyl-sn-glycerol 3-phosphate <-> PPi + H+ + CDP-1,2-dioctadec-11-enoylglycerol | cytosol | 2.7.7.41 | 1624__SBML_DOTaSBML_DOT__peg_._831 | -
rxn08297_c: diacylglycerol kinase (n-C16:0) | ATP + 1,2-Diacyl-sn-glycerol dihexadecanoyl <-> ADP + 1,2-dihexadecanoyl-sn-glycerol 3-phosphate | cytosol | 2.7.1.107 | 1624__SBML_DOTaSBML_DOT__peg_._1567 | -
rxn08309_c: CDP-diacylglycerol synthetase (n-C16:0) | CTP + 1,2-dihexadecanoyl-sn-glycerol 3-phosphate <-> PPi + H+ + CDP-1,2-dihexadecanoylglycerol | cytosol | 2.7.7.41 | 1624__SBML_DOTaSBML_DOT__peg_._831 | -
rxn10322_c: isopentadecanoyl-lipoteichoic acid synthesis (n=24), unlinked, D-alanine substituted | 24 ATP + 24 D-Alanine + Isopentadecanoyllipoteichoic acid (n=24), linked, unsubstituted -> 24 PPi + 24 AMP + 48 H+ + Isopentadecanoyllipoteichoic acid (n=24), linked, D-alanine substituted | cytosol | - | 1624__SBML_DOTaSBML_DOT__peg_._1560 | -
rxn05450_c: 14-methyl-trans-pentadec-2-enoyl-ACP:NAD+ oxidoreductase (A-specific) | NADH + H+ + 14-methyl-trans-pentadec-2-enoyl-ACP -> NAD + 14-methyl-pentadecanoyl-ACP | cytosol | 1.3.1.0 | 1624__SBML_DOTaSBML_DOT__peg_._1390 | -
rxn03406_c: Undecaprenyl-diphospho-N-acetylmuramoyl-(N-acetylglucosamine)- | ATP + NH3 + Undecaprenyl-diphospho-N-acetylmuramoyl-(N-acetylglucosamine)-L-alanyl-D-glutamyl-L-lysyl-D-alanyl-D-alanine -> ADP + Phosphate + H+ + Undecaprenyl-diphospho-N-acetylmuramoyl-(N-acetylglucosamine)-L-alanyl-D-glutaminyl-L-lysyl-D-alanyl-D-alanine | cytosol | 6.3.1.2 | 1624__SBML_DOTaSBML_DOT__peg_._838 | -
rxn05448_c: 10-methyl-trans-undec-2-enoyl-ACP:NAD+ oxidoreductase (A-specific) | NADH + H+ + 10-methyl-trans-undec-2-enoyl-ACP -> NAD + 10-methyl-undecanoyl-ACP | cytosol | 1.3.1.0 | 1624__SBML_DOTaSBML_DOT__peg_._1390 | -
rxn05425_c: 10-methyl-undecanoyl-ACP:malonyl-[acyl-carrier-protein] C-acyltransferase (decarboxylating) | Malonyl-acyl-carrierprotein- + 10-methyl-undecanoyl-ACP -> CO2 + ACP + 12-methyl-3-oxo-tridecanoyl-ACP | cytosol | 2.3.1.0 | (1624__SBML_DOTaSBML_DOT__peg_._1380 or 1624__SBML_DOTaSBML_DOT__peg_._1715) and 1624__SBML_DOTaSBML_DOT__peg_._1384 | -
rxn05446_c: 6-methyl-trans-hept-2-enoyl-ACP:NAD+ oxidoreductase (A-specific) | NADH + H+ + 6-methyl-trans-hept-2-enoyl-ACP -> NAD + 6-methyl-heptanoyl-ACP | cytosol | 1.3.1.0 | 1624__SBML_DOTaSBML_DOT__peg_._1390 | -
rxn05417_c: 6-methyl-heptanoyl-ACP:malonyl-[acyl-carrier-protein] C-acyltransferase (decarboxylating) | Malonyl-acyl-carrierprotein- + 6-methyl-heptanoyl-ACP -> CO2 + ACP + 8-methyl-3-oxo-nonanoyl-ACP | cytosol | 2.3.1.0 | (1624__SBML_DOTaSBML_DOT__peg_._1380 or 1624__SBML_DOTaSBML_DOT__peg_._1715) and 1624__SBML_DOTaSBML_DOT__peg_._1384 | -
rxn09562_c: guanylate kinase (GMP:dATP) | H+ + dATP + GMP <-> GDP + dADP | cytosol | - | 1624__SBML_DOTaSBML_DOT__peg_._519 | -
rxn03282_c: rxn03282 | NAD + 5beta-Cholestane-3alpha,7alpha,26-triol <-> NADH + H+ + 3alpha,7alpha-Dihydroxy-5beta-cholestan-26-al | cytosol | 1.1.1.1 | 1624__SBML_DOTaSBML_DOT__peg_._1042 or 1624__SBML_DOTaSBML_DOT__peg_._1849 | -
rxn13784_c: RNA transcription | -> RNA transcription | cytosol | - | 1624__SBML_DOTaSBML_DOT__peg_._1202 and 1624__SBML_DOTaSBML_DOT__peg_._1265 and 1624__SBML_DOTaSBML_DOT__peg_._1911 and 1624__SBML_DOTaSBML_DOT__peg_._1912 and 1624__SBML_DOTaSBML_DOT__peg_._383 and 1624__SBML_DOTaSBML_DOT__peg_._503 and 1624__SBML_DOTaSBML_DOT__peg_._826 and 1624__SBML_DOTaSBML_DOT__peg_._916 and 1624__SBML_DOTaSBML_DOT__peg_._917 | -
rxn02379_c: alpha-D-Hexose 1-phosphate 1,6-phosphomutase | alpha-D-Hexose 1-phosphate <-> alpha-D-Hexose 6-phosphate | cytosol | 5.4.2.2 | 1624__SBML_DOTaSBML_DOT__peg_._1422 | -
rxn01133_c: Acetyl-CoA:maltose O-acetyltransferase | Acetyl-CoA + Maltose -> CoA + Acetyl-maltose | cytosol | 2.3.1.79 | 1624__SBML_DOTaSBML_DOT__peg_._2 | -
rxn10321_c: isotetradecanoyl-lipoteichoic acid synthesis (n=24), unlinked, D-alanine substituted | 24 ATP + 24 D-Alanine + Isotetradecanoyllipoteichoic acid (n=24), linked, unsubstituted -> 24 PPi + 24 AMP + 48 H+ + Isotetradecanoyllipoteichoic acid (n=24), linked, D-alanine substituted | cytosol | - | 1624__SBML_DOTaSBML_DOT__peg_._1560 | -
rxn12643_c: aminopeptidase | H2O + Ala-Leu -> L-Alanine + L-Leucine | cytosol | 3.4.13.18 | 1624__SBML_DOTaSBML_DOT__peg_._1622 or 1624__SBML_DOTaSBML_DOT__peg_._64 | -
rxn05872_c: Secondary_alcohol:NAD+ oxidoreductase | NAD + Secondary alcohol <-> NADH + H+ + Ketone | cytosol | 1.1.1.1 | 1624__SBML_DOTaSBML_DOT__peg_._1042 or 1624__SBML_DOTaSBML_DOT__peg_._1849 | -
rxn10299_c: myristoyl-lipoteichoic acid synthesis (n=24), linked, glucose substituted | 24 UDP-glucose + Myristoyllipoteichoic acid (n=24), linked, unsubstituted <-> 24 UDP + Myristoyllipoteichoic acid (n=24), linked, glucose substituted | cytosol | 2.4.1.52 | 1624__SBML_DOTaSBML_DOT__peg_._931 | -
rxn13782_c: Protein biosynthesis | -> Protein biosynthesis | cytosol | - | (1624__SBML_DOTaSBML_DOT__peg_._1701 or 1624__SBML_DOTaSBML_DOT__peg_._848) and (1624__SBML_DOTaSBML_DOT__peg_._370 or 1624__SBML_DOTaSBML_DOT__peg_._593) and 1624__SBML_DOTaSBML_DOT__peg_._1005 and 1624__SBML_DOTaSBML_DOT__peg_._1009 and 1624__SBML_DOTaSBML_DOT__peg_._106 and 1624__SBML_DOTaSBML_DOT__peg_._1085 and 1624__SBML_DOTaSBML_DOT__peg_._1086 and 1624__SBML_DOTaSBML_DOT__peg_._1127 and 1624__SBML_DOTaSBML_DOT__peg_._1128 and 1624__SBML_DOTaSBML_DOT__peg_._1149 and 1624__SBML_DOTaSBML_DOT__peg_._1157 and 1624__SBML_DOTaSBML_DOT__peg_._1158 and 1624__SBML_DOTaSBML_DOT__peg_._1163 and 1624__SBML_DOTaSBML_DOT__peg_._1192 and 1624__SBML_DOTaSBML_DOT__peg_._1194 and 1624__SBML_DOTaSBML_DOT__peg_._1201 and 1624__SBML_DOTaSBML_DOT__peg_._1211 and 1624__SBML_DOTaSBML_DOT__peg_._1262 and 1624__SBML_DOTaSBML_DOT__peg_._1263 and 1624__SBML_DOTaSBML_DOT__peg_._1696 and 1624__SBML_DOTaSBML_DOT__peg_._1697 and 1624__SBML_DOTaSBML_DOT__peg_._1705 and 1624__SBML_DOTaSBML_DOT__peg_._1706 and 1624__SBML_DOTaSBML_DOT__peg_._1836 and 1624__SBML_DOTaSBML_DOT__peg_._301 and 1624__SBML_DOTaSBML_DOT__peg_._302 and 1624__SBML_DOTaSBML_DOT__peg_._303 and 1624__SBML_DOTaSBML_DOT__peg_._356 and 1624__SBML_DOTaSBML_DOT__peg_._357 and 1624__SBML_DOTaSBML_DOT__peg_._358 and 1624__SBML_DOTaSBML_DOT__peg_._359 and 1624__SBML_DOTaSBML_DOT__peg_._360 and 1624__SBML_DOTaSBML_DOT__peg_._361 and 1624__SBML_DOTaSBML_DOT__peg_._362 and 1624__SBML_DOTaSBML_DOT__peg_._363 and 1624__SBML_DOTaSBML_DOT__peg_._364 and 1624__SBML_DOTaSBML_DOT__peg_._365 and 1624__SBML_DOTaSBML_DOT__peg_._366 and 1624__SBML_DOTaSBML_DOT__peg_._367 and 1624__SBML_DOTaSBML_DOT__peg_._368 and 1624__SBML_DOTaSBML_DOT__peg_._369 and 1624__SBML_DOTaSBML_DOT__peg_._371 and 1624__SBML_DOTaSBML_DOT__peg_._372 and 1624__SBML_DOTaSBML_DOT__peg_._373 and 1624__SBML_DOTaSBML_DOT__peg_._374 and 1624__SBML_DOTaSBML_DOT__peg_._375 and 1624__SBML_DOTaSBML_DOT__peg_._376 and 1624__SBML_DOTaSBML_DOT__peg_._380 and 1624__SBML_DOTaSBML_DOT__peg_._381 and 1624__SBML_DOTaSBML_DOT__peg_._382 and 1624__SBML_DOTaSBML_DOT__peg_._384 and 1624__SBML_DOTaSBML_DOT__peg_._39 and 1624__SBML_DOTaSBML_DOT__peg_._41 and 1624__SBML_DOTaSBML_DOT__peg_._428 and 1624__SBML_DOTaSBML_DOT__peg_._439 and 1624__SBML_DOTaSBML_DOT__peg_._451 and 1624__SBML_DOTaSBML_DOT__peg_._490 and 1624__SBML_DOTaSBML_DOT__peg_._491 and 1624__SBML_DOTaSBML_DOT__peg_._492 and 1624__SBML_DOTaSBML_DOT__peg_._498 and 1624__SBML_DOTaSBML_DOT__peg_._509 and 1624__SBML_DOTaSBML_DOT__peg_._515 and 1624__SBML_DOTaSBML_DOT__peg_._678 and 1624__SBML_DOTaSBML_DOT__peg_._71 and 1624__SBML_DOTaSBML_DOT__peg_._76 and 1624__SBML_DOTaSBML_DOT__peg_._767 and 1624__SBML_DOTaSBML_DOT__peg_._872 and 1624__SBML_DOTaSBML_DOT__peg_._888 and 1624__SBML_DOTaSBML_DOT__peg_._889 and 1624__SBML_DOTaSBML_DOT__peg_._919 and 1624__SBML_DOTaSBML_DOT__peg_._920 and 1624__SBML_DOTaSBML_DOT__peg_._971 and 1624__SBML_DOTaSBML_DOT__peg_._992 and 1624__SBML_DOTaSBML_DOT__peg_._994 and 1624__SBML_DOTaSBML_DOT__peg_._995 | -
rxn10258_c: isohexadecanoyl-Diacylglycerol kinase | ATP + 1,2-Diisohexadecanoyl-sn-glycerol <-> ADP + 1,2-diisohexadecanoyl-sn-glycerol 3-phosphate | cytosol | 2.7.1.107 | 1624__SBML_DOTaSBML_DOT__peg_._1567 | -
rxn10225_c: isohexadecanoyl-phosphatidate cytidylyltransferase | CTP + 1,2-diisohexadecanoyl-sn-glycerol 3-phosphate <-> PPi + H+ + CDP-1,2-diisohexadecanoylglycerol | cytosol | 2.7.7.41 | 1624__SBML_DOTaSBML_DOT__peg_._831 | -
rxn10316_c: palmitoyl-lipoteichoic acid synthesis (n=24), unlinked, D-alanine substituted | 24 ATP + 24 D-Alanine + Palmitoyllipoteichoic acid (n=24), linked, unsubstituted -> 24 PPi + 24 AMP + 48 H+ + Palmitoyllipoteichoic acid (n=24), linked, D-alanine substituted | cytosol | - | 1624__SBML_DOTaSBML_DOT__peg_._1560 | -
rxn10324_c: isohexadecanoyl-lipoteichoic acid synthesis (n=24), unlinked, D-alanine substituted | 24 ATP + 24 D-Alanine + Isohexadecanoyllipoteichoic acid (n=24), linked, unsubstituted -> 24 PPi + 24 AMP + 48 H+ + Isohexadecanoyllipoteichoic acid (n=24), linked, D-alanine substituted | cytosol | - | 1624__SBML_DOTaSBML_DOT__peg_._1560 | -
rxn10305_c: anteisopentadecanoyl-lipoteichoic acid synthesis (n=24), linked, glucose substituted | 24 UDP-glucose + Anteisopentadecanoyllipoteichoic acid (n=24), linked, unsubstituted <-> 24 UDP + Anteisopentadecanoyllipoteichoic acid (n=24), linked, glucose substituted | cytosol | 2.4.1.52 | 1624__SBML_DOTaSBML_DOT__peg_._931 | -
rxn02737_c: UDPglucosamine 4-epimerase | UDP-glucosamine <-> UDP-galactosamine | cytosol | 5.1.3.16 | 1624__SBML_DOTaSBML_DOT__peg_._1475 or 1624__SBML_DOTaSBML_DOT__peg_._51 or 1624__SBML_DOTaSBML_DOT__peg_._718 | -
rxn01103_c: 3-Phospho-D-glyceroyl phosphate phosphohydrolase | H2O + 1,3-Bisphospho-D-glycerate -> Phosphate + H+ + 3-Phosphoglycerate | cytosol | 3.6.1.7 | 1624__SBML_DOTaSBML_DOT__peg_._870 | -
rxn08025_c: Arbutin 6-phosphate glucohydrolase | H2O + Arbutin-6P <-> D-glucose-6-phosphate + Quinol | cytosol | 3.2.1.86 | 1624__SBML_DOTaSBML_DOT__peg_._1795 | -
rxn09992_c: 6-phospho-beta-glucosidase | H2O + Salicin-6P -> D-glucose-6-phosphate + Saligenin | cytosol | - | 1624__SBML_DOTaSBML_DOT__peg_._1795 | -
rxn01754_c: ATP:erythritol 4-phosphotransferase | ATP + Phycite <-> ADP + D-Erythritol 4-phosphate | cytosol | 2.7.1.27 | 1624__SBML_DOTaSBML_DOT__peg_._160 | -
rxn05460_c: 3-Oxooctodecanoyl-ACP:malonyl-[acyl-carrier-protein] C-acyltransferase (decarboxylating) | hexadecanoyl-acp + Malonyl-acyl-carrierprotein- -> CO2 + ACP + 3-Oxooctodecanoyl-ACP | cytosol | 2.3.1.0 | (1624__SBML_DOTaSBML_DOT__peg_._1380 or 1624__SBML_DOTaSBML_DOT__peg_._1715) and 1624__SBML_DOTaSBML_DOT__peg_._1384 | -
rxn04132_c: rxn04132 | H2O + 5-Hydroxyisourate -> CO2 + H+ + (R)-Allantoin | cytosol | - | - | -
rxn02576_c: ATP:viomycin O-phosphotransferase | ATP + Viomycin <-> ADP + H+ + O-Phosphoviomycin | cytosol | 2.7.1.103 | 1624__SBML_DOTaSBML_DOT__peg_._1567 | -
rxn10257_c: anteisopentadecanoyl-Diacylglycerol kinase | ATP + 1,2-Dianteisopentadecanoyl-sn-glycerol <-> ADP + 1,2-dianteisopentadecanoyl-sn-glycerol 3-phosphate | cytosol | 2.7.1.107 | 1624__SBML_DOTaSBML_DOT__peg_._1567 | -
rxn10224_c: anteisopentadecanoyl-phosphatidate cytidylyltransferase | CTP + 1,2-dianteisopentadecanoyl-sn-glycerol 3-phosphate <-> PPi + H+ + CDP-1,2-dianteisopentadecanoylglycerol | cytosol | 2.7.7.41 | 1624__SBML_DOTaSBML_DOT__peg_._831 | -
rxn10323_c: anteisopentadecanoyl-lipoteichoic acid synthesis (n=24), unlinked, D-alanine substituted | 24 ATP + 24 D-Alanine + Anteisopentadecanoyllipoteichoic acid (n=24), linked, unsubstituted -> 24 PPi + 24 AMP + 47 H+ + Anteisopentadecanoyllipoteichoic acid (n=24), linked, D-alanine substituted | cytosol | - | 1624__SBML_DOTaSBML_DOT__peg_._1560 | -
rxn06197_c: ATP:protein-L-histidine N(pi)-phosphotransferase | ATP + Protein histidine <-> ADP + H+ + Protein N-pros-phosphohistidine | cytosol | 2.7.13.1 | 1624__SBML_DOTaSBML_DOT__peg_._1277 or 1624__SBML_DOTaSBML_DOT__peg_._674 | -
rxn03380_c: L-Serine hydro-lyase (adding homocysteine) | L-Serine + Selenohomocysteine <-> H2O + Selenocystathionine | cytosol | 4.2.1.22 | 1624__SBML_DOTaSBML_DOT__peg_._1932 | -
rxn10303_c: isotetradecanoyl-lipoteichoic acid synthesis (n=24), linked, glucose substituted | 24 UDP-glucose + Isotetradecanoyllipoteichoic acid (n=24), linked, unsubstituted <-> 24 UDP + Isotetradecanoyllipoteichoic acid (n=24), linked, glucose substituted | cytosol | 2.4.1.52 | 1624__SBML_DOTaSBML_DOT__peg_._931 | -
rxn06750_c: rxn06750 | CMP-N-acetylneuraminate + GM2 <-> CMP + H+ + GD2 | cytosol | 2.4.99.8 | 1624__SBML_DOTaSBML_DOT__peg_._859 | -
rxn05445_c: 4-methyl-trans-pent-2-enoyl-ACP:NAD+ oxidoreductase (A-specific) | NADH + H+ + 4-methyl-trans-pent-2-enoyl-ACP -> NAD + 4-methyl-pentanoyl-ACP | cytosol | 1.3.1.0 | 1624__SBML_DOTaSBML_DOT__peg_._1390 | -
rxn05413_c: 4-methyl-pentanoyl-ACP:malonyl-[acyl-carrier-protein] C-acyltransferase (decarboxylating) | Malonyl-acyl-carrierprotein- + 4-methyl-pentanoyl-ACP -> CO2 + ACP + 6-methyl-3-oxo-heptanoyl-ACP | cytosol | 2.3.1.0 | (1624__SBML_DOTaSBML_DOT__peg_._1380 or 1624__SBML_DOTaSBML_DOT__peg_._1715) and 1624__SBML_DOTaSBML_DOT__peg_._1384 | -
rxn05449_c: 12-methyl-trans-tridec-2-enoyl-ACP:NAD+ oxidoreductase (A-specific) | NADH + H+ + 12-methyl-trans-tridec-2-enoyl-ACP -> NAD + 12-methyl-tridecanoyl-ACP | cytosol | 1.3.1.0 | 1624__SBML_DOTaSBML_DOT__peg_._1390 | -
rxn05429_c: 12-methyl-tridecanoyl-ACP:malonyl-[acyl-carrier-protein] C-acyltransferase (decarboxylating) | Malonyl-acyl-carrierprotein- + 12-methyl-tridecanoyl-ACP -> CO2 + ACP + 14-methyl-3-oxo-pentadecanoyl-ACP | cytosol | 2.3.1.0 | (1624__SBML_DOTaSBML_DOT__peg_._1380 or 1624__SBML_DOTaSBML_DOT__peg_._1715) and 1624__SBML_DOTaSBML_DOT__peg_._1384 | -
rxn06870_c: [Protein]-L-serine epimerase | Protein serine <-> [Protein]-D-serine | cytosol | 5.1.1.16 | 1624__SBML_DOTaSBML_DOT__peg_._1103 | -
rxn06728_c: CMP-N-acetylneuraminate:alpha-N-acetylneuraminyl-2,3-beta-D-galactoside alpha-2,8-N-acetylneuraminyltransferase | CMP-N-acetylneuraminate + alpha-N-Acetylneuraminyl-2,3-beta-D-galactosyl-R <-> CMP + H+ + alpha-N-Acetylneuraminyl-2,8-alpha-N-acetylneuraminyl-2,3-beta-D- galactosyl-R | cytosol | 2.4.99.8 | 1624__SBML_DOTaSBML_DOT__peg_._859 | -
rxn03002_c: S-Methyl-3-phospho-1-thio-D-glycerate phosphohydrolase | H2O + S-Methyl-3-phospho-1-thio-D-glycerate <-> Phosphate + H+ + S-Methyl-1-thio-D-glycerate | cytosol | 3.1.3.14 | 1624__SBML_DOTaSBML_DOT__peg_._111 | -
rxn10306_c: isohexadecanoyl-lipoteichoic acid synthesis (n=24), linked, glucose substituted | 24 UDP-glucose + Isohexadecanoyllipoteichoic acid (n=24), linked, unsubstituted <-> 24 UDP + Isohexadecanoyllipoteichoic acid (n=24), linked, glucose substituted | cytosol | 2.4.1.52 | 1624__SBML_DOTaSBML_DOT__peg_._931 | -
rxn02391_c: Lysolecithin 2,3-acylmutase | 3-Lysolecithin <-> 2-Lysolecithin | cytosol | 5.4.1.1 | 1624__SBML_DOTaSBML_DOT__peg_._1290 or 1624__SBML_DOTaSBML_DOT__peg_._1442 | -
rxn01480_c: 3-Hydroxy-2-methylpropanoate:NAD+ oxidoreductase | NAD + 3-Hydroxyisobutyrate <-> NADH + H+ + 3-Oxo-2-methylpropanoate | cytosol | 1.1.1.31 | 1624__SBML_DOTaSBML_DOT__peg_._187 | -
rxn01241_c: Dihydrolipoamide:NAD+ oxidoreductase | NAD + Dihydrolipoamide <-> NADH + H+ + Lipoamide | cytosol | 1.8.1.4 | 1624__SBML_DOTaSBML_DOT__peg_._958 or 1624__SBML_DOTaSBML_DOT__peg_._1271 | -
rxn08294_c: diacylglycerol kinase (n-C12:0) | ATP + 1,2-Diacyl-sn-glycerol didodecanoyl <-> ADP + 1,2-didodecanoyl-sn-glycerol 3-phosphate | cytosol | 2.7.1.107 | 1624__SBML_DOTaSBML_DOT__peg_._1567 | -
rxn08306_c: CDP-diacylglycerol synthetase (n-C12:0) | CTP + 1,2-didodecanoyl-sn-glycerol 3-phosphate <-> PPi + H+ + CDP-1,2-didodecanoylglycerol | cytosol | 2.7.7.41 | 1624__SBML_DOTaSBML_DOT__peg_._831 | -
rxn00608_c: 6-phospho-beta-D-glucosyl-(1->4)-D-glucose 6-phosphoglucohydrolase | H2O + cellobiose 6-phoshate -> D-Glucose + D-glucose-6-phosphate | cytosol | 3.2.1.86 | 1624__SBML_DOTaSBML_DOT__peg_._1795 or 1624__SBML_DOTaSBML_DOT__peg_._1795 | -
rxn05447_c: 8-methyl-trans-non-2-enoyl-ACP:NAD+ oxidoreductase (A-specific) | NADH + H+ + 8-methyl-trans-non-2-enoyl-ACP -> NAD + 8-methyl-nonanoyl-ACP | cytosol | 1.3.1.0 | 1624__SBML_DOTaSBML_DOT__peg_._1390 | -
rxn05421_c: 8-methyl-nonanoyl-ACP:malonyl-[acyl-carrier-protein] C-acyltransferase (decarboxylating) | Malonyl-acyl-carrierprotein- + 8-methyl-nonanoyl-ACP -> CO2 + ACP + 10-methyl-3-oxo-undecanoyl-ACP | cytosol | 2.3.1.0 | (1624__SBML_DOTaSBML_DOT__peg_._1380 or 1624__SBML_DOTaSBML_DOT__peg_._1715) and 1624__SBML_DOTaSBML_DOT__peg_._1384 | -
rxn03409_c: Undecaprenyl-diphospho-N-acetylmuramoyl-(N-acetylglucosamine)- | ATP + NH3 + Undecaprenyl-diphospho-N-acetylmuramoyl--N-acetylglucosamine-L-ala-D-glu-meso-2-6-diaminopimeloyl-D-ala-D-ala -> ADP + Phosphate + H+ + Undecaprenyl-diphospho-N-acetylmuramoyl-(N-acetylglucosamine)-L-alanyl-D-glutaminyl-meso-2,6-diaminopimeloyl-D-alanyl-D-alanine | cytosol | 6.3.1.2 | 1624__SBML_DOTaSBML_DOT__peg_._838 | -
rxn10052_c: adenylate kinase (Inorganic triphosphate) | AMP + Triphosphate <-> ADP + PPi | cytosol | - | 1624__SBML_DOTaSBML_DOT__peg_._378 | -
rxn04133_c: rxn04133 | H2O + 5-Hydroxyisourate -> CO2 + H+ + Allantoin | cytosol | - | - | -
rxn00231_c: Acetamide amidohydrolase | H2O + Acetamide -> NH3 + Acetate | cytosol | 3.5.1.4 | 1624__SBML_DOTaSBML_DOT__peg_._609 | -
rxn09296_c: hydrogen peroxide reductase (thioredoxin) | H2O2 + trdrd -> 2 H2O + trdox | cytosol | 1.11.1.- | Thioredoxin or Thioredoxin | -
rxn05464_c: trans-Octodec-2-enoyl-ACP:NAD+ oxidoreductase (A-specific) | NADH + H+ + trans-Octodec-2-enoyl-ACP -> NAD + Octodecanoyl-ACP | cytosol | 1.3.1.0 | 1624__SBML_DOTaSBML_DOT__peg_._1390 | -
rxn10255_c: isotetradecanoyl-Diacylglycerol kinase | ATP + 1,2-Diisotetradecanoyl-sn-glycerol <-> ADP + 1,2-diisotetradecanoyl-sn-glycerol 3-phosphate | cytosol | 2.7.1.107 | 1624__SBML_DOTaSBML_DOT__peg_._1567 | -
rxn10222_c: isotetradecanoyl-phosphatidate cytidylyltransferase | CTP + 1,2-diisotetradecanoyl-sn-glycerol 3-phosphate <-> PPi + H+ + CDP-1,2-diisotetradecanoylglycerol | cytosol | 2.7.7.41 | 1624__SBML_DOTaSBML_DOT__peg_._831 | -
rxn06759_c: rxn06759 | CMP-N-acetylneuraminate + GM1 <-> CMP + H+ + GD1b | cytosol | 2.4.99.8 | 1624__SBML_DOTaSBML_DOT__peg_._859 | -
rxn08295_c: diacylglycerol kinase (n-C14:0) | ATP + 1,2-Diacyl-sn-glycerol ditetradecanoyl <-> ADP + 1,2-ditetradecanoyl-sn-glycerol 3-phosphate | cytosol | 2.7.1.107 | 1624__SBML_DOTaSBML_DOT__peg_._1567 | -
rxn08307_c: CDP-diacylglycerol synthetase (n-C14:0) | CTP + 1,2-ditetradecanoyl-sn-glycerol 3-phosphate <-> PPi + H+ + CDP-1,2-ditetradecanoylglycerol | cytosol | 2.7.7.41 | 1624__SBML_DOTaSBML_DOT__peg_._831 | -
rxn00905_c: 2-dehydropantoate formaldehyde-lyase (3-methyl-2-oxobutanoate-forming) | 2-Dehydropantoate <-> Formaldehyde + 3-Methyl-2-oxobutanoate | cytosol | 2.1.2.11, 4.1.2.12 | 1624__SBML_DOTaSBML_DOT__peg_._458 | -
rxn03618_c: formaldehyde:NAD+ oxidoreductase (mycothiol-formylating) | NAD + Formaldehyde + Mycothiol <-> NADH + H+ + S-Formylmycothiol | cytosol | 1.2.1.-, 1.2.1.66 | 1624__SBML_DOTaSBML_DOT__peg_._537 | -
rxn08298_c: diacylglycerol kinase (n-C16:1) | ATP + 1,2-Diacyl-sn-glycerol dihexadec-9-enoyl <-> ADP + 1,2-dihexadec-9-enoyl-sn-glycerol 3-phosphate | cytosol | 2.7.1.107 | 1624__SBML_DOTaSBML_DOT__peg_._1567 | -
rxn08310_c: CDP-diacylglycerol synthetase (n-C16:1) | CTP + 1,2-dihexadec-9-enoyl-sn-glycerol 3-phosphate <-> PPi + H+ + CDP-1,2-dihexadec-9-enoylglycerol | cytosol | 2.7.7.41 | 1624__SBML_DOTaSBML_DOT__peg_._831 | -
rxn10283_c: isoheptadecanoyl-UDP-glucosyltransferase (monoglucosyl) | UDP-glucose + 1,2-Diisoheptadecanoyl-sn-glycerol -> UDP + Monoglucosyl-1,2 diisoheptadecanoylglycerol | cytosol | - | - | -
rxn10274_c: isoheptadecanoyl-UDP-glucosyltransferase (diglucosyl) | UDP-glucose + Monoglucosyl-1,2 diisoheptadecanoylglycerol -> UDP + Diglucosyl-1,2 diisoheptadecanoylglycerol | cytosol | - | - | -
rxn10292_c: isoheptadecanoyl-lipoteichoic acid synthesis (n=24), linked, unsubstituted | 24 CDPglycerol + Diglucosyl-1,2 diisoheptadecanoylglycerol -> 24 CMP + 24 H+ + Isoheptadecanoyllipoteichoic acid (n=24), linked, unsubstituted | cytosol | 2.7.8.12 | - | -
rxn10301_c: isoheptadecanoyl-lipoteichoic acid synthesis (n=24), linked, glucose substituted | 24 UDP-glucose + Isoheptadecanoyllipoteichoic acid (n=24), linked, unsubstituted <-> 24 UDP + Isoheptadecanoyllipoteichoic acid (n=24), linked, glucose substituted | cytosol | 2.4.1.52 | 1624__SBML_DOTaSBML_DOT__peg_._931 | -
rxn10319_c: isoheptadecanoyl-lipoteichoic acid synthesis (n=24), unlinked, D-alanine substituted | 24 ATP + 24 D-Alanine + Isoheptadecanoyllipoteichoic acid (n=24), linked, unsubstituted -> 24 PPi + 24 AMP + 48 H+ + Isoheptadecanoyllipoteichoic acid (n=24), linked, D-alanine substituted | cytosol | - | 1624__SBML_DOTaSBML_DOT__peg_._1560 | -
rxn10310_c: isoheptadecanoyl-lipoteichoic acid synthesis (n=24), linked, N-acetylglucosamine substituted | 24 UDP-N-acetylglucosamine + Isoheptadecanoyllipoteichoic acid (n=24), linked, unsubstituted -> 24 UDP + Isoheptadecanoyllipoteichoic acid (n=24), linked, N-acetyl-D-glucosamine | cytosol | 2.7.8.- | - | -
rxn02268_c: (S)-2-methylbutanoyl-CoA:oxygen 2,3-oxidoreductase | 2 H2O + 2 Tiglyl-CoA -> O2 + 2 2-Methylbutyryl-CoA | cytosol | 1.3.99.2 | - | -
rxn08843_c: Lysophospholipase L2 (2-acylglycerophosphoethanolamine, n-C18:0) | H+ + Glycerophosphoethanolamine + ocdca -> H2O + 2-Acyl-sn-glycero-3-phosphoethanolamine (n-C18:0) | cytosol | 3.1.1.5 | - | -
rxn09135_c: Phospholipase A1 (phosphatidylethanolamine, n-C18:0) (periplasm) | H+ + ocdca + 2-Acyl-sn-glycero-3-phosphoethanolamine (n-C18:0) -> H2O + phosphatidylethanolamine dioctadecanoyl | cytosol | 3.1.1.32 | - | -
rxn10197_c: TECA4S | H2O + 30 UDP-glucose + 30 UDP-N-acetyl-D-galactosamine -> 30 UDP + 30 H+ + 30 UMP + tcam | cytosol | - | - | -
rxn13399_c: Squalene epoxidase, endoplasmic reticular (NAD) | H2O + NAD + Squalene 2,3-oxide -> NADH + O2 + H+ + Supraene | cytosol | - | - | -
rxn10282_c: stearoyl-UDP-glucosyltransferase (monoglucosyl) | UDP-glucose + 1,2-Diacyl-sn-glycerol dioctadecanoyl -> UDP + Monoglucosyl-1,2 distearoylglycerol | cytosol | - | - | -
rxn10273_c: stearoyl-UDP-glucosyltransferase (diglucosyl) | UDP-glucose + Monoglucosyl-1,2 distearoylglycerol -> UDP + Diglucosyl-1,2 distearoylglycerol | cytosol | - | - | -
rxn10291_c: stearoyl-lipoteichoic acid synthesis (n=24), linked, unsubstituted | 24 CDPglycerol + Diglucosyl-1,2 distearoylglycerol -> 24 CMP + 24 H+ + Stearoyllipoteichoic acid (n=24), linked, unsubstituted | cytosol | 2.7.8.12 | - | -
rxn10300_c: stearoyl-lipoteichoic acid synthesis (n=24), linked, glucose substituted | 24 UDP-glucose + Stearoyllipoteichoic acid (n=24), linked, unsubstituted <-> 24 UDP + Stearoyllipoteichoic acid (n=24), linked, glucose substituted | cytosol | 2.4.1.52 | 1624__SBML_DOTaSBML_DOT__peg_._931 | -
rxn10318_c: stearoyl-lipoteichoic acid synthesis (n=24), unlinked, D-alanine substituted | 24 ATP + 24 D-Alanine + Stearoyllipoteichoic acid (n=24), linked, unsubstituted -> 24 PPi + 24 AMP + 48 H+ + Stearoyllipoteichoic acid (n=24), linked, D-alanine substituted | cytosol | - | 1624__SBML_DOTaSBML_DOT__peg_._1560 | -
rxn10309_c: stearoyl-lipoteichoic acid synthesis (n=24), linked, N-acetylglucosamine substituted | 24 UDP-N-acetylglucosamine + Stearoyllipoteichoic acid (n=24), linked, unsubstituted -> 24 UDP + Stearoyllipoteichoic acid (n=24), linked, N-acetyl-D-glucosamine | cytosol | 2.7.8.- | - | -
rxn10284_c: anteisoheptadecanoyl-UDP-glucosyltransferase (monoglucosyl) | UDP-glucose + 1,2-Dianteisoheptadecanoyl-sn-glycerol -> UDP + Monoglucosyl-1,2 dianteisoheptadecanoylglycerol | cytosol | - | - | -
rxn10275_c: anteisoheptadecanoyl-UDP-glucosyltransferase (diglucosyl) | UDP-glucose + Monoglucosyl-1,2 dianteisoheptadecanoylglycerol -> UDP + Diglucosyl-1,2 dianteisoheptadecanoylglycerol | cytosol | - | - | -
rxn10293_c: anteisoheptadecanoyl-lipoteichoic acid synthesis (n=24), linked, unsubstituted | 24 CDPglycerol + Diglucosyl-1,2 dianteisoheptadecanoylglycerol -> 24 CMP + 24 H+ + Anteisoheptadecanoyllipoteichoic acid (n=24), linked, unsubstituted | cytosol | 2.7.8.12 | - | -
rxn10302_c: anteisoheptadecanoyl-lipoteichoic acid synthesis (n=24), linked, glucose substituted | 24 UDP-glucose + Anteisoheptadecanoyllipoteichoic acid (n=24), linked, unsubstituted <-> 24 UDP + Anteisoheptadecanoyllipoteichoic acid (n=24), linked, glucose substituted | cytosol | 2.4.1.52 | 1624__SBML_DOTaSBML_DOT__peg_._931 | -
rxn10320_c: anteisoheptadecanoyl-lipoteichoic acid synthesis (n=24), unlinked, D-alanine substituted | 24 ATP + 24 D-Alanine + Anteisoheptadecanoyllipoteichoic acid (n=24), linked, unsubstituted -> 24 PPi + 24 AMP + 48 H+ + Anteisoheptadecanoyllipoteichoic acid (n=24), linked, D-alanine substituted | cytosol | - | 1624__SBML_DOTaSBML_DOT__peg_._1560 | -
rxn10311_c: anteisoheptadecanoyl-lipoteichoic acid synthesis (n=24), linked, N-acetylglucosamine substituted | 24 UDP-N-acetylglucosamine + Anteisoheptadecanoyllipoteichoic acid (n=24), linked, unsubstituted -> 24 UDP + Anteisoheptadecanoyllipoteichoic acid (n=24), linked, N-acetyl-D-glucosamine | cytosol | 2.7.8.- | - | -
rxn00137_c: Adenosine 3',5'-bisphosphate 3'-phosphohydrolase | H2O + Adenosine 3-5-bisphosphate -> Phosphate + AMP | cytosol | 3.1.3.7 | - | -
rxn10192_c: CDP-glycerol:poly(glycerophosphate) glycerophosphotransferase | 45 CDPglycerol + N-Acetyl-beta-D-mannosaminyl-1,4-N-acetyl-D- glucosaminyldiphosphoundecaprenol -> 45 CMP + 45 H+ + Prenol-45n teichoic acid | cytosol | 2.7.8.12 | - | -
rxn10193_c: Poly(glycerol-phosphate) alpha-glucosyltransferase | 45 UDP-glucose + Prenol-45n teichoic acid <-> 45 UDP + Prenol-45n teichoic acid-glucose substituted | cytosol | 2.4.1.52 | 1624__SBML_DOTaSBML_DOT__peg_._931 | -
rxn10191_c: D-alanine-poly(phosphoribitol) ligase | 45 ATP + 45 D-Alanine + Prenol-45n teichoic acid -> 45 PPi + 45 AMP + 90 H+ + Prenol-45n teichoic acid-alanine substituted | cytosol | 6.1.1.13 | (1624__SBML_DOTaSBML_DOT__peg_._1562 or 1624__SBML_DOTaSBML_DOT__peg_._1916) and 1624__SBML_DOTaSBML_DOT__peg_._1560 and 1624__SBML_DOTaSBML_DOT__peg_._1563 | -
rxn08815_c: Lysophospholipase L1 (2-acylglycerophosphoglycerol, n-C18:0) (periplasm) | H+ + ocdca + Glycerophosphoglycerol -> H2O + 1-Acyl-sn-glycero-3-phosphoglycerol octadecanoyl | cytosol | 3.1.1.5 | - | -
rxn09163_c: Phospholipase A2 (phosphatidylglycerol, n-C18:0) (periplasm) | H+ + ocdca + 1-Acyl-sn-glycero-3-phosphoglycerol octadecanoyl -> H2O + Phosphatidylglycerol dioctadecanoyl | cytosol | 3.1.1.4 | - | -
rxn10336_c: stearoyl-cardiolipin synthase | 2 Phosphatidylglycerol dioctadecanoyl -> Glycerol + Stearoylcardiolipin (B. subtilis) | cytosol | - | - | -
rxn12224_c: 2-octaprenyl-6-methoxyphenol hydroxylase | O2 + 2-Octaprenyl-6-methoxyphenol -> H2O + 2-Octaprenyl-6-methoxy-1,4-benzoquinone | cytosol | - | - | -
rxn12225_c: 2-octaprenylphenol hydroxylase | O2 + 2 2-Octaprenylphenol -> 2 2-Octaprenyl-6-hydroxyphenol | cytosol | - | - | -
rxn06672_c: biotin-carboxyl-carrier-protein:carbon-dioxide ligase (ADP-forming) | ATP + H2CO3 + Holo-[carboxylase] <-> ADP + Phosphate + H+ + Carboxybiotin-carboxyl-carrier protein | cytosol | 6.3.4.14 | 1624__SBML_DOTaSBML_DOT__peg_._1385 and 1624__SBML_DOTaSBML_DOT__peg_._1387 and 1624__SBML_DOTaSBML_DOT__peg_._550 | -
rxn06673_c: Acetyl-CoA:carbon-dioxide ligase (ADP-forming) | Acetyl-CoA + Carboxybiotin-carboxyl-carrier protein -> Malonyl-CoA + Holo-[carboxylase] | cytosol | 6.4.1.2 | 1624__SBML_DOTaSBML_DOT__peg_._1388 and 1624__SBML_DOTaSBML_DOT__peg_._1389 | -
rxn08971_c: NADH dehydrogenase (menaquinone-8 & 0 protons) | NADH + H+ + Menaquinone 8 -> NAD + Menaquinol 8 | cytosol | 1.6.5.3 | 1624__SBML_DOTaSBML_DOT__peg_._1243 or 1624__SBML_DOTaSBML_DOT__peg_._185 or 1624__SBML_DOTaSBML_DOT__peg_._596 | -
rxn08615_c: glycogen synthase (ADPGlc) | ADPglucose + glycogen(n-1) <-> ADP + Glycogen | cytosol | 2.4.1.21 | 1624__SBML_DOTaSBML_DOT__peg_._201 | -
rxn05740_c: 1,4-alpha-glucan-branching enzyme | Phosphate + Glycogen <-> Glucose-1-phosphate + glycogen(n-1) | cytosol | - | 1624__SBML_DOTaSBML_DOT__peg_._200 | -
rxn08793_c: L-Lactate dehydrogenase (menaquinone) | L-Lactate + Menaquinone 8 -> Pyruvate + Menaquinol 8 | cytosol | 1.1.2.3 | 1624__SBML_DOTaSBML_DOT__peg_._1170 or 1624__SBML_DOTaSBML_DOT__peg_._478 or 1624__SBML_DOTaSBML_DOT__peg_._649 | -
rxn05267_c: 1,4-dihydroxy-2-naphthoate octaprenyltransferase | NADH + CO2 + PPi + H+ + 2dmmq7 -> NAD + 1-4-Dihydroxy-2-naphthoate + all-trans-Heptaprenyl diphosphate | cytosol | - | - | -
rxn12008_c: rxn12008 | Isopentenyldiphosphate + all-trans-Heptaprenyl diphosphate -> PPi + H+ + Farnesylfarnesylgeraniol | cytosol | 2.5.1.- | - | -
rxn10094_c: S-adenosylmethione:2-demethylmenaquinone methyltransferase | S-Adenosyl-L-methionine + 2-Demethylmenaquinone 8 -> S-Adenosyl-homocysteine + H+ + Menaquinone 8 | cytosol | - | - | -
rxn13661_c: S-adenosylmethione:2-demthylmenaquinone methyltransferase (menaquinone 7) | S-Adenosyl-homocysteine + H+ + Menaquinone 7 -> S-Adenosyl-L-methionine + 2dmmq7 | cytosol | - | - | -